Pathway: Toluene degradation - Cellvibrio sp. KY-YJ-3
KEGG pathway cek00623
Organism: Cellvibrio sp. KY-YJ-3 (Prokaryotes > Bacteria > other Gammaproteobacteria > Cellvibrio)
The steps and any description are KEGG's general ones. This genome's genes are matched to them by orthology.
Class: Metabolism > Xenobiotics biodegradation and metabolism

## Reactions
- 3-Chloro-2-methyldienelactone => 3-Chloro-2-methylmaleylacetate. 3-Chloro-2-methyldienelactone + H2O <=> 3-Chloro-2-methylmaleylacetate (R09220, EC 3.1.1.45). Catalysed by carboxymethylenebutenolidase: D0B88_13235, D0B88_04850.
- 2-Chloro-5-methyl-cis-dienelactone => 2-Chloro-5-methylmaleylacetate. 2-Chloro-5-methyl-cis-dienelactone + H2O <=> 2-Chloro-5-methylmaleylacetate (R09222, EC 3.1.1.45). Catalysed by carboxymethylenebutenolidase: D0B88_13235, D0B88_04850.
